Phosphatidylcholine Biosynthesis PC(20:4(8Z,11Z,14Z,17Z)/22:2(13Z,16Z)) (SMP0080803, PW081819)

Organism: Bos taurus
Category: Metabolic
Propagated by homology from PW015630

Description:
Phosphatidylcholines (PC) are a class of phospholipids that incorporate a phosphocholine headgroup into a diacylglycerol backbone. They are the most abundant phospholipid in eukaryotic cell membranes and has both structural and signalling roles. In eukaryotes, there exist two phosphatidylcholine biosynthesis pathways: the Kennedy pathway and the methylation pathway. The Kennedy pathway begins with the direct phosphorylation of free choline into phosphocholine followed by conversion into CDP-choline and subsequently phosphatidylcholine. It is the major synthesis route in animals. The methylation pathway involves the 3 successive methylations of phosphatidylethanolamine to form phosphatidylcholine. The first reaction of the Kennedy pathway involves the cytosol-localized enzyme choline/ethanolamine kinase catalyzing the conversion of choline into phosphocholine. Second, choline-phosphate cytidylyltransferase, localized to the endoplasmic reticulum membrane, catalyzes the conversion of phosphocholine to CDP-choline. Last, choline/ethanolaminephosphotransferase catalyzes phosphatidylcholine biosynthesis from CDP-choline. It requires either magnesium or manganese ions as cofactors. A parallel Kennedy pathway forms phosphatidylethanolamine from ethanolamine - the only difference being a different enzyme, ethanolamine-phosphate cytidylyltransferase, catalyzing the second step. Phosphatidylethanolamine is also synthesized from phosphatidylserine in the mitochondrial membrane by phosphatidylserine decarboxylase. Phosphatidylethanolamine funnels into the methylation pathway in which phosphatidylethanolamine N-methyltransferase (PEMT) then catalyzes three sequential N-methylation steps to convert phosphatidylethanolamine to phosphatidylcholine. PEMT uses S-adenosyl-L-methionine as a methyl donor.

Reactions and transport:
1. PS(20:4(8Z,11Z,14Z,17Z)/22:2(13Z,16Z)) => PE(20:4(8Z,11Z,14Z,17Z)/22:2(13Z,16Z)) + Carbon dioxide; catalysed by Phosphatidylserine decarboxylase proenzyme, mitochondrial (PISD)
2. Transport: PE(20:4(8Z,11Z,14Z,17Z)/22:2(13Z,16Z)) [Mitochondrial Inner Membrane] => PE(20:4(8Z,11Z,14Z,17Z)/22:2(13Z,16Z)) [Mitochondrial membrane]
3. Transport: PE(20:4(8Z,11Z,14Z,17Z)/22:2(13Z,16Z)) [Endoplasmic Reticulum Membrane] => PE(20:4(8Z,11Z,14Z,17Z)/22:2(13Z,16Z)) [Mitochondrial membrane]
4. PE(20:4(8Z,11Z,14Z,17Z)/22:2(13Z,16Z)) + S-Adenosylmethionine => S-Adenosylhomocysteine + PE-NMe(20:4(8Z,11Z,14Z,17Z)/22:2(13Z,16Z)); catalysed by Phosphatidylethanolamine N-methyltransferase (PEMT)
5. PE-NMe(20:4(8Z,11Z,14Z,17Z)/22:2(13Z,16Z)) + S-Adenosylmethionine => PE-NMe2(20:4(8Z,11Z,14Z,17Z)/22:2(13Z,16Z)) + S-Adenosylhomocysteine; catalysed by Phosphatidylethanolamine N-methyltransferase (PEMT); EC 2.1.1.71
6. PE-NMe2(20:4(8Z,11Z,14Z,17Z)/22:2(13Z,16Z)) + S-Adenosylmethionine => S-Adenosylhomocysteine + PC(20:4(8Z,11Z,14Z,17Z)/22:2(13Z,16Z)); catalysed by Phosphatidylethanolamine N-methyltransferase (PEMT); EC 2.1.1.71
7. Transport: PC(20:4(8Z,11Z,14Z,17Z)/22:2(13Z,16Z)) [Endoplasmic Reticulum Membrane] => PC(20:4(8Z,11Z,14Z,17Z)/22:2(13Z,16Z)) [Mitochondrial membrane]
8. Ethanolamine + Adenosine triphosphate => Adenosine diphosphate + Hydrogen Ion + O-Phosphoethanolamine; catalysed by Choline kinase alpha (CHKA); EC 2.7.1.82
9. Cytidine triphosphate + O-Phosphoethanolamine => CDP-Ethanolamine + Pyrophosphate; catalysed by Ethanolamine-phosphate cytidylyltransferase (PCYT2); EC 2.7.7.14
10. CDP-Ethanolamine + DG(20:4(8Z,11Z,14Z,17Z)/22:2(13Z,16Z)/0:0) => Cytidine monophosphate + PE(20:4(8Z,11Z,14Z,17Z)/22:2(13Z,16Z)); catalysed by Ethanolaminephosphotransferase 1 (SELENOI)
11. Choline + Adenosine triphosphate => Adenosine diphosphate + Phosphorylcholine; catalysed by Choline kinase alpha (CHKA)
12. Cytidine triphosphate + Phosphorylcholine => CDP-Choline + Pyrophosphate; catalysed by Ethanolamine-phosphate cytidylyltransferase (PCYT2); EC 2.7.7.15
13. CDP-Choline + DG(20:4(8Z,11Z,14Z,17Z)/22:2(13Z,16Z)/0:0) => Cytidine monophosphate + Hydrogen Ion + PC(20:4(8Z,11Z,14Z,17Z)/22:2(13Z,16Z)); catalysed by Ethanolaminephosphotransferase 1 (SELENOI)

Proteins:
Phosphatidylethanolamine N-methyltransferase (PEMT, Q7YRH6); Phosphatidylserine decarboxylase proenzyme, mitochondrial (PISD, Q58DH2); Ethanolamine-phosphate cytidylyltransferase (PCYT2, Q5EA75); Choline kinase alpha (CHKA, F1MI39); Ethanolaminephosphotransferase 1 (SELENOI, Q17QM4)

Metabolites:
Adenosine diphosphate; Adenosine triphosphate; CDP-Choline; CDP-Ethanolamine; Carbon dioxide; Choline; Cytidine monophosphate; Cytidine triphosphate; DG(20:4(8Z,11Z,14Z,17Z)/22:2(13Z,16Z)/0:0); Ethanolamine; Hydrogen Ion; O-Phosphoethanolamine; PC(20:4(8Z,11Z,14Z,17Z)/22:2(13Z,16Z)); PE(20:4(8Z,11Z,14Z,17Z)/22:2(13Z,16Z)); PE-NMe(20:4(8Z,11Z,14Z,17Z)/22:2(13Z,16Z)); PE-NMe2(20:4(8Z,11Z,14Z,17Z)/22:2(13Z,16Z)); PS(20:4(8Z,11Z,14Z,17Z)/22:2(13Z,16Z)); Phosphorylcholine; Pyrophosphate; S-Adenosylhomocysteine; S-Adenosylmethionine